C5-BRANCHED DIBASIC ACID METABOLISM in an organism or community that the file does not name
Subsystem of AUG15_reduced_model_CF_ZeLa_P2_Bio145 (LewisLabUCSD/iCHO3K), a genome-scale metabolic model of an organism or community that the file does not name. It holds 6 reactions and 4 genes.

1. Itaconate--CoA ligase (GDP-forming), mitochondrial (ITCOAL1m), EC 6.2.1.4
   coenzyme a + gtp c10h12n5o14p3 + itaconate c5h4o4 <-> phosphate + gdp c10h12n5o11p2 + itaconyl coa c26h35n7o19p3s  (mitochondrion)
   Genes: Suclg1 and Suclg2

2. L-Citramalyl-CoA hydro-lyase, mitochondrial (CITMCOAHm), EC 4.2.1.56
   h2o + itaconyl coa c26h35n7o19p3s <-> (3s)-citramalyl-coa(5-); 2-hydroxy-2-methyl-butanedioyl - coa  (mitochondrion)
   Genes: Clybl

3. L-Citramalyl-CoA pyruvate-lyase (CITMCOALm), EC 4.1.3.25
   (3s)-citramalyl-coa(5-); 2-hydroxy-2-methyl-butanedioyl - coa -> pyruvate + acetyl-coa  (mitochondrion)
   Genes: Clybl

4. Itaconate--CoA ligase (ADP-forming), mitochondrial (ITCOALm), EC 6.2.1.5
   coenzyme a + atp c10h12n5o13p3 + itaconate c5h4o4 <-> adp c10h12n5o10p2 + phosphate + itaconyl coa c26h35n7o19p3s  (mitochondrion)
   Genes: Suclg1 and Sucla2

5. mesaconate--CoA ligase (ADP-forming), mitochondrial (MECOALm)
   coenzyme a + atp c10h12n5o13p3 + mesaconate;(e)-2-methyl-2-butenedioic acid <-> adp c10h12n5o10p2 + phosphate + mesaconyl-coa  (mitochondrion)
   Genes: Suclg1 and Sucla2

6. mesaconate--CoA ligase (GDP-forming) (MECOAS1m)
   coenzyme a + gtp c10h12n5o14p3 + mesaconate;(e)-2-methyl-2-butenedioic acid <-> phosphate + gdp c10h12n5o11p2 + mesaconyl-coa  (mitochondrion)
   Genes: Suclg1 and Suclg2